One subsystem of Path2Models BMID000000140316, a genome-scale metabolic model of Bartonella bacilliformis (strain ATCC 35685 / KC583): 5 reactions and 7 genes.
The model assigns no subsystems; reactions are grouped by the KEGG pathway of their KEGG reaction, so a group may be only a fragment of its pathway. Arrows are two-way because the pipeline did not curate directions.

1. R07765, EC 1.3.1.93
   H(+) + NADH(2-) + (2E)-Octadecenoyl-[acp] ⇌ Octadecanoyl-[acyl-carrier protein] + NAD(+)  (intracellular)
   Genes: fabI or fabI
   KEGG R07765

2. R07764, EC 4.2.1.134
   H2O + (2E)-Octadecenoyl-[acp] ⇌ 3-Hydroxyoctadecanoyl-[acp]  (intracellular)
   Genes: fabZ
   KEGG R07764

3. R07763, EC 1.1.1.100
   H(+) + 3-Oxostearoyl-[acp] + NADPH ⇌ 3-Hydroxyoctadecanoyl-[acp] + NADP(+)  (intracellular)
   Genes: fabG
   KEGG R07763

4. R07759, EC 1.1.1.-, 1.1.1.211, 1.1.1.330
   H(+) + 3-oxooctadecanoyl-CoA(4-) + NADPH ⇌ 3-hydroxyoctadecanoyl-CoA(4-) + NADP(+)  (intracellular)
   Genes: fabG
   KEGG R07759

5. R07762, EC 2.3.1.179, 2.3.1.199, 2.3.1.41
   CO(2) + 3-Oxostearoyl-[acp] + holo-[acyl-carrier protein] ⇌ carboxyacetyl-[acyl-carrier protein] + palmitoyl-[acyl-carrier protein]  (intracellular)
   Genes: fabF or BARBAKC583_RS02985 or BARBAKC583_RS02990 or fabB
   KEGG R07762

Genes: fabI, fabZ, fabF, BARBAKC583_RS02985, BARBAKC583_RS02990, fabB, fabG

Subsystem: Biosynthesis of unsaturated fatty acids